Gut microbiome atlas model msp_0671: Transport
Organism: Turicibacter sanguinis 1 (metagenomic species pangenome msp_0671)
164 reactions.
The model file names no subsystems; reactions are grouped by the subsystem or pathway that their identifiers have in BiGG, VMH, KEGG or MetaCyc, so a group may be only a fragment of its pathway.

1. t_Cl
   Cl- [boundary] <-> Cl- [cytosol]

2. t_Sulfate
   Sulfate [boundary] <-> Sulfate [cytosol]

3. t_Cu2+
   Cu2+ [boundary] <-> Cu2+ [cytosol]

4. t_Mg
   Mg [boundary] <-> Mg [cytosol]

5. t_Ca2+
   Ca2+ [boundary] <-> Ca2+ [cytosol]

6. t_NH3
   NH3 [boundary] <-> NH3 [cytosol]

7. t_H2O
   H2O [boundary] <-> H2O [cytosol]

8. t_Biomass
   Biomass [boundary] <-> Biomass [cytosol]

9. t_Butyrate
   Butyrate [boundary] <-> Butyrate [cytosol]

10. t_D-Lactate
   D-Lactate [boundary] <-> D-Lactate [cytosol]

11. t_Ethanol
   Ethanol [boundary] <-> Ethanol [cytosol]

12. t_Formate
   Formate [boundary] <-> Formate [cytosol]

13. t_H2
   H2 [boundary] <-> H2 [cytosol]

14. t_L-Lactate
   L-Lactate [boundary] <-> L-Lactate [cytosol]

15. t_Nitrite
   Nitrite [boundary] <-> Nitrite [cytosol]

16. t_Phosphate
   Phosphate [boundary] <-> Phosphate [cytosol]

17. t_Propionate
   Propionate [boundary] <-> Propionate [cytosol]

18. t_O2
   O2 [boundary] <-> O2 [cytosol]

19. t_D-Glucose
   D-Glucose [boundary] <-> D-Glucose [cytosol]

20. t_CO2
   CO2 [boundary] <-> CO2 [cytosol]

21. t_Acetate
   Acetate [boundary] <-> Acetate [cytosol]

22. t_Succinate
   Succinate [boundary] <-> Succinate [cytosol]

23. t_(S,S)-2,3-Butanediol
   (S,S)-2,3-Butanediol [boundary] <-> (S,S)-2,3-Butanediol [cytosol]

24. t_H2S
   H2S [boundary] <-> H2S [cytosol]

25. t_Fe2
   Fe2+ [boundary] <-> Fe2+ [cytosol]

26. t_fe3
   fe3 [boundary] <-> fe3 [cytosol]

27. t_Acetaldehyde
   Acetaldehyde [boundary] <-> Acetaldehyde [cytosol]

28. t_Adenosine
   Adenosine [boundary] <-> Adenosine [cytosol]

29. t_AMP
   AMP [boundary] <-> AMP [cytosol]

30. t_Amylotriose
   Amylotriose [boundary] <-> Amylotriose [cytosol]

31. t_BIOT
   BIOT [boundary] <-> BIOT [cytosol]

32. t_Choline
   Choline [boundary] <-> Choline [cytosol]

33. t_Cytidine
   Cytidine [boundary] <-> Cytidine [cytosol]

34. t_Cytosine
   Cytosine [boundary] <-> Cytosine [cytosol]

35. t_DAlanine
   D-Alanine [boundary] <-> D-Alanine [cytosol]

36. t_Deoxyadenosine
   Deoxyadenosine [boundary] <-> Deoxyadenosine [cytosol]

37. t_Deoxycytidine
   Deoxycytidine [boundary] <-> Deoxycytidine [cytosol]

38. t_Deoxyguanosine
   Deoxyguanosine [boundary] <-> Deoxyguanosine [cytosol]

39. t_Deoxyinosine
   Deoxyinosine [boundary] <-> Deoxyinosine [cytosol]

40. t_Deoxyuridine
   Deoxyuridine [boundary] <-> Deoxyuridine [cytosol]

41. t_DRibose
   D-Ribose [boundary] <-> D-Ribose [cytosol]

42. t_DSerine
   D-Serine [boundary] <-> D-Serine [cytosol]

43. t_GLUM
   GLUM [boundary] <-> GLUM [cytosol]

44. t_Glycerol
   Glycerol [boundary] <-> Glycerol [cytosol]

45. t_GSH
   GSH [boundary] <-> GSH [cytosol]

46. t_Guanine
   Guanine [boundary] <-> Guanine [cytosol]

47. t_H2S2O3
   H2S2O3 [boundary] <-> H2S2O3 [cytosol]

48. t_Heme
   Heme [boundary] <-> Heme [cytosol]

49. t_Homocysteine
   Homocysteine [boundary] <-> Homocysteine [cytosol]

50. t_HYXN
   HYXN [boundary] <-> HYXN [cytosol]

51. t_Inosine
   Inosine [boundary] <-> Inosine [cytosol]

52. t_LACT
   LACT [boundary] <-> LACT [cytosol]

53. t_LAlanine
   L-Alanine [boundary] <-> L-Alanine [cytosol]

54. t_LArabinose
   L-Arabinose [boundary] <-> L-Arabinose [cytosol]

55. t_LArginine
   L-Arginine [boundary] <-> L-Arginine [cytosol]

56. t_LAsparagine
   L-Asparagine [boundary] <-> L-Asparagine [cytosol]

57. t_LAspartate
   L-Aspartate [boundary] <-> L-Aspartate [cytosol]

58. t_LCysteine
   L-Cysteine [boundary] <-> L-Cysteine [cytosol]

59. t_LGlutamate
   L-Glutamate [boundary] <-> L-Glutamate [cytosol]

60. t_LGlutamine
   L-Glutamine [boundary] <-> L-Glutamine [cytosol]

61. t_LHistidine
   L-Histidine [boundary] <-> L-Histidine [cytosol]

62. t_LInositol
   L-Inositol [boundary] <-> L-Inositol [cytosol]

63. t_LIsoleucine
   L-Isoleucine [boundary] <-> L-Isoleucine [cytosol]

64. t_LLeucine
   L-Leucine [boundary] <-> L-Leucine [cytosol]

65. t_LLysine
   L-Lysine [boundary] <-> L-Lysine [cytosol]

66. t_LMethionine
   L-Methionine [boundary] <-> L-Methionine [cytosol]

67. t_LPhenylalanine
   L-Phenylalanine [boundary] <-> L-Phenylalanine [cytosol]

68. t_LThreonine
   L-Threonine [boundary] <-> L-Threonine [cytosol]

69. t_LTryptophan
   L-Tryptophan [boundary] <-> L-Tryptophan [cytosol]

70. t_LTyrosine
   L-Tyrosine [boundary] <-> L-Tyrosine [cytosol]

71. t_LValine
   L-Valine [boundary] <-> L-Valine [cytosol]

72. t_Maltose
   Maltose [boundary] <-> Maltose [cytosol]

73. t_Niacin
   Niacin [boundary] <-> Niacin [cytosol]

74. t_PPi
   PPi [boundary] <-> PPi [cytosol]

75. t_Pyridoxol
   Pyridoxol [boundary] <-> Pyridoxol [cytosol]

76. t_XAN
   XAN [boundary] <-> XAN [cytosol]

77. t_1,3Propanediol
   1,3-Propanediol [boundary] <-> 1,3-Propanediol [cytosol]

78. t_5Deoxyadenosine
   5'-Deoxyadenosine [boundary] <-> 5'-Deoxyadenosine [cytosol]

79. t_Acetoacetate
   Acetoacetate [boundary] <-> Acetoacetate [cytosol]

80. t_BET
   BET [boundary] <-> BET [cytosol]

81. t_Calomide
   Calomide [boundary] <-> Calomide [cytosol]

82. t_Carnosine
   Carnosine [boundary] <-> Carnosine [cytosol]

83. t_Cbl
   Cbl [boundary] <-> Cbl [cytosol]

84. t_Citrate
   Citrate [boundary] <-> Citrate [cytosol]

85. t_CysGly
   Cys-Gly [boundary] <-> Cys-Gly [cytosol]

86. t_Glycine
   Glycine [boundary] <-> Glycine [cytosol]

87. t_Glycolaldehyde
   Glycolaldehyde [boundary] <-> Glycolaldehyde [cytosol]

88. t_LProline
   L-Proline [boundary] <-> L-Proline [cytosol]

89. t_Maltohexaose
   Maltohexaose [boundary] <-> Maltohexaose [cytosol]

90. t_Methanol
   Methanol [boundary] <-> Methanol [cytosol]

91. t_NAcetylDglucosamine
   N-Acetyl-D-glucosamine [boundary] <-> N-Acetyl-D-glucosamine [cytosol]

92. t_PM
   PM [boundary] <-> PM [cytosol]

93. t_Putrescine
   Putrescine [boundary] <-> Putrescine [cytosol]

94. t_Pyridoxal
   Pyridoxal [boundary] <-> Pyridoxal [cytosol]

95. t_Riboflavin
   Riboflavin [boundary] <-> Riboflavin [cytosol]

96. t_Salicin
   Salicin [boundary] <-> Salicin [cytosol]

97. t_Sorbitol
   Sorbitol [boundary] <-> Sorbitol [cytosol]

98. t_Spermidine
   Spermidine [boundary] <-> Spermidine [cytosol]

99. t_Sucrose
   Sucrose [boundary] <-> Sucrose [cytosol]

100. t_Taurine
   Taurine [boundary] <-> Taurine [cytosol]

101. t_Thiamin
   Thiamin [boundary] <-> Thiamin [cytosol]

102. t_Thymidine
   Thymidine [boundary] <-> Thymidine [cytosol]

103. t_Thyminose
   Thyminose [boundary] <-> Thyminose [cytosol]

104. t_TRHL
   TRHL [boundary] <-> TRHL [cytosol]

105. t_Uracil
   Uracil [boundary] <-> Uracil [cytosol]

106. t_Uridine
   Uridine [boundary] <-> Uridine [cytosol]

107. t_Ursin
   Ursin [boundary] <-> Ursin [cytosol]

108. t_Mn2+
   Mn2+ [boundary] <-> Mn2+ [cytosol]

109. t_Formaldehyde
   Formaldehyde [boundary] <-> Formaldehyde [cytosol]

110. t_Fumarate
   Fumarate [boundary] <-> Fumarate [cytosol]

111. t_Oxidized glutathione
   Oxidized glutathione [boundary] <-> Oxidized glutathione [cytosol]

112. t_Adenine
   Adenine [boundary] <-> Adenine [cytosol]

113. t_Nicotinamide
   Nicotinamide [boundary] <-> Nicotinamide [cytosol]

114. t_4-Hydroxybenzoate
   4-Hydroxybenzoate [boundary] <-> 4-Hydroxybenzoate [cytosol]

115. t_Co2+
   Co2+ [boundary] <-> Co2+ [cytosol]

116. t_D-Glutamate
   D-Glutamate [boundary] <-> D-Glutamate [cytosol]

117. t_Nitrate
   Nitrate [boundary] <-> Nitrate [cytosol]

118. t_Chorismate
   Chorismate [boundary] <-> Chorismate [cytosol]

119. t_Folate
   Folate [boundary] <-> Folate [cytosol]

120. t_N-Acetyl-D-mannosamine
   N-Acetyl-D-mannosamine [boundary] <-> N-Acetyl-D-mannosamine [cytosol]

121. t_Siroheme
   Siroheme [boundary] <-> Siroheme [cytosol]

122. t_Menaquinone 7
   Menaquinone 7 [boundary] <-> Menaquinone 7 [cytosol]

123. NADH dehydrogenase (menaquinone-7 & 4 protons), EC 1.6.5.3
   NADH [cytosol] + 5 H+ [cytosol] + Menaquinone 7 [cytosol] -> NAD [cytosol] + mql7 [cytosol] + 4 H+ [extracellularC]

124. NADH dehydrogenase (Menaquinone 7 & 2 protons)
   NADH [cytosol] + 3 H+ [cytosol] + Menaquinone 7 [cytosol] -> NAD [cytosol] + mql7 [cytosol] + 2 H+ [extracellularC]

125. t_2-Demethylmenaquinone 8
   2-Demethylmenaquinone 8 [boundary] <-> 2-Demethylmenaquinone 8 [cytosol]

126. NADH dehydrogenase (demethylmenaquinone-8 & 3 protons) (periplasm), EC 1.6.5.3
   NADH [cytosol] + 2-Demethylmenaquinone 8 [cytosol] + H+ [extracellularC] -> NAD [cytosol] + 2-Demethylmenaquinol 8 [cytosol]

127. NADH dehydrogenase (demethylmenaquinone-8 & 2.8 protons), EC 1.6.5.3
   NADH [cytosol] + 3.8 H+ [cytosol] + 2-Demethylmenaquinone 8 [cytosol] -> NAD [cytosol] + 2-Demethylmenaquinol 8 [cytosol] + 2.8 H+ [extracellularC]

128. t_Menaquinone 8
   Menaquinone 8 [boundary] <-> Menaquinone 8 [cytosol]

129. NADH dehydrogenase (menaquinone-8 & 3 protons) (periplasm), EC 1.6.5.3
   NADH [cytosol] + 4 H+ [cytosol] + Menaquinone 8 [cytosol] -> NAD [cytosol] + Menaquinol 8 [cytosol] + 3 H+ [extracellularC]

130. NADH dehydrogenase (menaquinone-8 & 2 protons), EC 1.6.5.3
   NADH [cytosol] + 3 H+ [cytosol] + Menaquinone 8 [cytosol] -> NAD [cytosol] + Menaquinol 8 [cytosol] + 2 H+ [extracellularC]

131. t_Ubiquinone-8
   Ubiquinone-8 [boundary] <-> Ubiquinone-8 [cytosol]

132. t_2-Oxobutyrate
   2-Oxobutyrate [boundary] <-> 2-Oxobutyrate [cytosol]

133. t_3MOP
   3MOP [boundary] <-> 3MOP [cytosol]

134. t_ABEE
   ABEE [boundary] <-> ABEE [cytosol]

135. t_Neu5Ac
   Neu5Ac [boundary] <-> Neu5Ac [cytosol]

136. t_Glycerol-3-phosphate
   Glycerol-3-phosphate [boundary] <-> Glycerol-3-phosphate [cytosol]

137. t_H+
   H+ [boundary] <-> H+ [cytosol]

138. t_Nicotinamide ribonucleotide
   Nicotinamide ribonucleotide [boundary] <-> Nicotinamide ribonucleotide [cytosol]

139. t_PAN
   PAN [boundary] <-> PAN [cytosol]

140. t_Pyridoxal phosphate
   Pyridoxal phosphate [boundary] <-> Pyridoxal phosphate [cytosol]

141. t_Zn2+
   Zn2+ [boundary] <-> Zn2+ [cytosol]

142. t_1,2-Diacyl-sn-glycerol dioctadecanoyl
   1,2-Diacyl-sn-glycerol dioctadecanoyl [boundary] <-> 1,2-Diacyl-sn-glycerol dioctadecanoyl [cytosol]

143. t_meso-2,6-Diaminopimelate
   meso-2,6-Diaminopimelate [boundary] <-> meso-2,6-Diaminopimelate [cytosol]

144. t_L-Serine
   L-Serine [boundary] <-> L-Serine [cytosol]

145. t_D-Fructose
   D-Fructose [boundary] <-> D-Fructose [cytosol]

146. t_D-Mannose
   D-Mannose [boundary] <-> D-Mannose [cytosol]

147. t_beta D-Galactose
   beta D-Galactose [boundary] <-> beta D-Galactose [cytosol]

148. t_L-Fucose
   L-Fucose [boundary] <-> L-Fucose [cytosol]

149. t_Arabinan
   Arabinan [boundary] <-> Arabinan [cytosol]

150. t_Starch
   Starch [boundary] <-> Starch [cytosol]

151. t_octanoate
   octanoate [boundary] <-> octanoate [cytosol]

152. t_Melibiose
   Melibiose [boundary] <-> Melibiose [cytosol]

153. t_Amylose
   Amylose [boundary] <-> Amylose [cytosol]

154. t_Raffinose_Melitose
   Melitose [boundary] <-> Melitose [cytosol]

155. t_Isovaleric_acid
   Isovaleric acid [boundary] <-> Isovaleric acid [cytosol]

156. t_H2O2
   H2O2 [boundary] <-> H2O2 [cytosol]

157. t_Nitric_oxide
   NO [boundary] <-> NO [cytosol]

158. NADH dehydrogenase (ubiquinone-8 & 3 protons) (periplasm), EC 1.6.5.3
   NADH [cytosol] + 4 H+ [cytosol] + Ubiquinone-8 [cytosol] -> NAD [cytosol] + Ubiquinol-8 [cytosol] + 3 H+ [extracellularC]

159. NADH:ubiquinone oxidoreductase, EC 1.6.5.3, 1.6.99.3
   QH2 [cytosol] -> Q [cytosol] + 2 H+ [extracellularC]

160. NADH dehydrogenase (ubiquinone-8 & 4 protons), EC 1.6.5.3
   NADH [cytosol] + 5 H+ [cytosol] + Ubiquinone-8 [cytosol] -> NAD [cytosol] + Ubiquinol-8 [cytosol] + 4 H+ [extracellularC]

161. NADH dehydrogenase (methylmenaquinone-7 & 4 protons), EC 1.6.5.3
   NADH [cytosol] + 5 H+ [cytosol] + methylmenaquinone 7 [cytosol] -> NAD [cytosol] + methymenaquinol 7 [cytosol] + 4 H+ [extracellularC]

162. NADH dehydrogenase (ubiquinone-8 & 3.5 protons), EC 1.6.5.3
   NADH [cytosol] + 4.5 H+ [cytosol] + Ubiquinone-8 [cytosol] -> NAD [cytosol] + Ubiquinol-8 [cytosol] + 3.5 H+ [extracellularC]

163. t_Sulfite
   Sulfite [boundary] <-> Sulfite [cytosol]

164. t_Nitrogen
   N2 [boundary] <-> N2 [cytosol]